L-tryptophan degradation VIII (to tryptophol) in an organism or community that the file does not name
Subsystem of Mada85 (Talon-Jost/SynCom), a genome-scale metabolic model of an organism or community that the file does not name. It holds 3 reactions and 2 genes.

1. L-Tryptophan:2-oxoglutarate aminotransferase, EC 2.6.1.1, 2.6.1.57, 2.6.1.27
   2-Oxoglutarate + L-Tryptophan <=> L-Glutamate + Indolepyruvate  (cytosol)
   Genes: gnl_DSMZ_unitig_0_quiver_consensus_539449_538238

2. 5-Hydroxy-L-tryptophan:2-oxoglutarate aminotransferase, EC 2.6.1.1, 2.6.1.57, 2.6.1.27
   2-Oxoglutarate + 5-Hydroxy-L-tryptophan <=> L-Glutamate + 5-Hydroxyindolepyruvate  (cytosol)
   Genes: gnl_DSMZ_unitig_0_quiver_consensus_539449_538238

3. 3-(indol-3-yl)pyruvate carboxy-lyase [(2-indol-3-yl)acetaldehyde-forming], EC 4.1.1.43
   H+ + Indolepyruvate => CO2 + Indoleacetaldehyde  (cytosol)
   Genes: gnl_DSMZ_unitig_0_quiver_consensus_2909720_2908761